Ubiquinone and other terpenoid-quinone biosynthesis in Francisella philomiragia
Subsystem of 28110.68 (emmamglass/ProbioticsAndWomensHealth), a genome-scale metabolic model of Francisella philomiragia. It holds 19 reactions and 24 genes.
The model file names no subsystems; reactions are grouped by the subsystem or pathway that their identifiers have in BiGG, VMH, KEGG or MetaCyc, so a group may be only a fragment of its pathway.
The model names genes by KEGG entries, such as fph:Fphi_0504. These are probably homologs, not this organism's own genes.

reaction | equation | compartment | EC | gene rule | PMID
rxn32357_c: R05614 | 2-Octaprenyl-3-methyl-5-hydroxy-6-methoxy-1,4-benzoquinone + S-Adenosyl-L-methionine ⇌ Ubiquinone-8 + S-Adenosyl-homocysteine + 3 H+ | cytosol | 2.1.1.64 | fph:Fphi_0504 or mgm:Mmc1_3431 or frx:F7310_01810 or nbv:T478_0194 | -
rxn03395_c: S-Adenosyl-L-Methionine:3-(All-Trans-Octaprenyl)Benzene-1,2-Diol 2-O-Methyltransferase | 2-Octaprenyl-6-hydroxyphenol + S-Adenosyl-L-methionine ⇌ 2-Octaprenyl-6-methoxyphenol + S-Adenosyl-homocysteine + H+ | cytosol | 2.1.1.222 | fph:Fphi_0504 or mgm:Mmc1_3431 or frx:F7310_01810 or nbv:T478_0194 | -
rxn33220_c: S-Adenosyl-L-Methionine:3-Polyprenylcatechol 1-O-Methyltransferase; | 3-Polyprenylcatechol + S-Adenosyl-L-methionine ⇌ 2-Polyprenyl-6-methoxyphenol + S-Adenosyl-homocysteine + H+ | cytosol | 2.1.1.-, 2.1.1.222 | fph:Fphi_0504 or mgm:Mmc1_3431 or frx:F7310_01810 or nbv:T478_0194 | -
rxn15785_c: R08781 | S-Adenosyl-L-methionine + 2-Polyprenyl-3-methyl-5-hydroxy-6-methoxy-1,4-benzoquinone ⇌ S-Adenosyl-homocysteine + Q | cytosol | 2.1.1.114, 2.1.1.64 | fph:Fphi_0504 or mgm:Mmc1_3431 or frx:F7310_01810 or nbv:T478_0194 | -
rxn15783_c: R08774 | 2-Polyprenyl-6-methoxy-1,4-benzoquinone + S-Adenosyl-L-methionine ⇌ 2-Polyprenyl-3-methyl-6-methoxy-1,4-benzoquinone + S-Adenosyl-homocysteine + H+ | cytosol | 2.1.1.201 | amt:Amet_1440 or fph:Fphi_0382 or mhz:Metho_0075 | -
rxn06831_c: S-Adenosyl-L-Methione:Demethylmenaquinone Methyltransferase | 2dmmq7 + S-Adenosyl-L-methionine ⇌ mql7 + S-Adenosyl-homocysteine + H+ | cytosol | 2.1.1.163 | amt:Amet_1440 or fph:Fphi_0382 or mhz:Metho_0075 | -
rxn16584_c: S-adenosyl-L-methione:demethylmenaquinol methyltransferase | Demethylmenaquinol + S-Adenosyl-L-methionine ⇌ Menaquinol + S-Adenosyl-homocysteine + H+ | cytosol | 2.1.1.163 | amt:Amet_1440 or fph:Fphi_0382 or mhz:Metho_0075 | -
rxn11156_c: Nadh:Menaquinone Oxidoreductase | NADH + H+ + mql7 ⇌ NAD + Menaquinol | cytosol | 1.6.5.2 | dat:HRM2_16600 or fph:Fphi_0639 or dgi:Desgi_2643 or meth:MBMB1_1731 | -
rxn15784_c: R08775 | 2-Polyprenyl-3-methyl-6-methoxy-1,4-benzoquinone + NADPH + O2 ⇌ 2-Polyprenyl-3-methyl-5-hydroxy-6-methoxy-1,4-benzoquinone + H2O + NADP | cytosol | 1.14.13.- | limn:HKT17_09980 or fpz:LA55_1163 | -
rxn15782_c: R08773 | O2 + 2-Polyprenyl-6-methoxyphenol ⇌ 2-Polyprenyl-6-methoxy-1,4-benzoquinone + H2O | cytosol | 1.14.13.- | fph:Fphi_1443 | -
rxn37937_c: Tyrosine Transaminase | L-Tyrosine + 2-Oxoglutarate ⇌ p-hydroxyphenylpyruvate + L-Glutamate | cytosol | 2.6.1.1, 2.6.1.5, 2.6.1.57 | fph:Fphi_0067 or mdv:C5Q96_00430 or fph:Fphi_0015 or fpj:LA02_381 or fph:Fphi_0426 | -
rxn03394_c: rxn03394 | 2-Octaprenylphenol + NADPH + O2 + H+ → 2-Octaprenyl-6-hydroxyphenol + H2O + NADP | cytosol | 1.14.13.- | fph:Fphi_1444 | -
rxn32466_c: 2-polyprenylphenol,NADPH:oxygen oxidoreductase (6-hydroxylating) | 2-Polyprenylphenol + NADPH + O2 + H+ ⇌ H2O + NADP + 3-Polyprenylcatechol | cytosol | - | fph:Fphi_1444 | -
rxn00965_c: 4-Hydroxybenzoyl-CoA hydrolase | 4-Hydroxybenzoyl-CoA + H2O → 4-Hydroxybenzoate + CoA + H+ | cytosol | 3.1.2.23 | hel:HELO_3952 or hmi:soil367_07720 | -
rxn03893_c: All-Trans-Octaprenyl-Diphosphate:4-Hydroxybenzoate 3-Octaprenyltransferase | 4-Hydroxybenzoate + Farnesylfarnesylgeraniol → 3-Octaprenyl-4-hydroxybenzoate + PPi + H+ | cytosol | 2.5.1.-, 2.5.1.39 | fpm:LA56_1724 | -
rxn11643_c: Polyisopentenylpyrolinate:4-hydroxybenzoate nonaprenyltransferase | Polyprenyl diphosphate + 4-Hydroxybenzoate ⇌ 4-Hydroxy-3-polyprenylbenzoate + PPi + H+ | cytosol | 2.5.1.-, 2.5.1.39 | fpm:LA56_1724 | -
rxn03397_c | 2-Octaprenyl-6-methoxy-1,4-benzoquinone + S-Adenosyl-L-methionine → 2-Octaprenyl-3-methyl-6-methoxy-1,4-benzoquinone + S-Adenosyl-homocysteine + H+ | cytosol | 2.1.1.201 | amt:Amet_1440 or fph:Fphi_0382 or mhz:Metho_0075 | -
rxn04674_c: rxn04674 | Demethylphylloquinone + S-Adenosyl-L-methionine → Vitamin K1 + S-Adenosyl-homocysteine + H+ | cytosol | 2.1.1.163 | amt:Amet_1440 or fph:Fphi_0382 or mhz:Metho_0075 | -
rxn00966_c: chorismate pyruvate-lyase (4-hydroxybenzoate-forming) | Chorismate → Pyruvate + 4-Hydroxybenzoate | cytosol | 4.1.3.40 | fph:Fphi_0452 | -

Genes: limn:HKT17_09980, fpz:LA55_1163, fph:Fphi_0504, mgm:Mmc1_3431, frx:F7310_01810, nbv:T478_0194, fph:Fphi_0067, mdv:C5Q96_00430, fph:Fphi_0015, fpj:LA02_381, fph:Fphi_0426, fph:Fphi_1444, hel:HELO_3952, hmi:soil367_07720, amt:Amet_1440, fph:Fphi_0382, mhz:Metho_0075, fpm:LA56_1724, dat:HRM2_16600, fph:Fphi_0639, dgi:Desgi_2643, meth:MBMB1_1731, fph:Fphi_1443, fph:Fphi_0452